One subsystem of Lactobacillus delbrueckii subsp. delbrueckii strain KCTC 13731 (Tjmoutinho/Lactobacillus), a genome-scale metabolic model of Lactobacillus delbrueckii subsp. delbrueckii: 13 reactions and 12 genes.
The model file names no subsystems; reactions are grouped by the subsystem or pathway that their identifiers have in BiGG, VMH, KEGG or MetaCyc, so a group may be only a fragment of its pathway.

reaction | equation | compartment | EC | gene rule | PMID
Methylthioadenosine methylthioribohydrolase | H2O + 5-Methylthioadenosine <-> Adenine + 5-Methylthio-D-ribose | cytosol | 3.2.2.16, 3.2.2.9 | 83684_._5_._peg_._680 and 83684_._5_._peg_._680 | -
S-Adenosyl-L-homocysteine homocysteinylribohydrolase | H2O + S-Adenosyl-homocysteine <-> Adenine + S-Ribosylhomocysteine | cytosol | 3.2.2.9 | 83684_._5_._peg_._680 and 83684_._5_._peg_._680 | -
O-acetyl-L-homoserine acetate-lyase (L-homocysteine forming) | H2S2O3 + O-Acetyl-L-homoserine + trdrd -> Acetate + H+ + Sulfite + Homocysteine + trdox | cytosol | - | 83684_._5_._peg_._1242 or 83684_._5_._peg_._323 | -
O-Acetyl-L-homoserine succinate-lyase (adding cysteine) | L-Cysteine + O-Acetyl-L-homoserine <-> Acetate + H+ + Cystathionine | cytosol | 2.5.1.48 | 83684_._5_._peg_._1241 | -
S-Adenosyl-L-methionine:L-homocysteine S-methyltransferase | S-Adenosyl-L-methionine + Homocysteine -> S-Adenosyl-homocysteine + L-Methionine + H+ | cytosol | 2.1.1.10 | 83684_._5_._peg_._259 | -
ATP:L-methionine S-adenosyltransferase | H2O + ATP + L-Methionine -> Phosphate + PPi + S-Adenosyl-L-methionine + H+ | cytosol | 2.5.1.6 | 83684_._5_._peg_._1376 | -
3-Mercaptolactate:NAD+ oxidoreductase | NAD + 3-Mercaptolactate <-> NADH + H+ + Mercaptopyruvate | cytosol | 1.1.1.27 | 83684_._5_._peg_._67 or 83684_._5_._peg_._90 | -
Succinyl-CoA:L-homoserine O-succinyltransferase | Succinyl-CoA + L-Homoserine -> CoA + O-Succinyl-L-homoserine | cytosol | 2.3.1.46 | 83684_._5_._peg_._1026 or 83684_._5_._peg_._1271 | -
O4-succinyl-L-homoserine:hydrogen sulfide S-(3-amino-3-carboxypropyl)transferase | H2S + O-Succinyl-L-homoserine -> Succinate + Homocysteine | cytosol | 2.5.1.-, 2.5.1.48 | 83684_._5_._peg_._1242 or 83684_._5_._peg_._323 | -
O-Succinyl-L-homoserine succinate-lyase (deaminating; 2-oxobutanoate-forming) | H2O + O-Succinyl-L-homoserine -> NH3 + Succinate + H+ + 2-Oxobutyrate | cytosol | 2.5.1.48, 4.3.1.- | 83684_._5_._peg_._1241 | -
O3-acetyl-L-serine:hydrogen-sulfide 2-amino-2-carboxyethyltransferase | H2S + O-Acetyl-L-serine -> Acetate + L-Cysteine | cytosol | 2.5.1.47, 2.5.1.65 | 83684_._5_._peg_._1272 | -
L-Cysteine hydrogen-sulfide-lyase (deaminating; pyruvate-forming) | H2O + L-Cysteine -> NH3 + Pyruvate + H+ + H2S | cytosol | 4.1.99.1, 4.4.1.1, 4.4.1.28 | 83684_._5_._peg_._1243 | -
O-acetyl-L-homoserine:hydrogen sulfide S-(3-amino-3-carboxypropyl)transferase | H2S + O-Acetyl-L-homoserine -> Acetate + Homocysteine | cytosol | 2.5.1.49, 4.2.99.10 | 83684_._5_._peg_._1242 or 83684_._5_._peg_._323 | -

Genes: 83684_._5_._peg_._680, 83684_._5_._peg_._259, 83684_._5_._peg_._1272, 83684_._5_._peg_._1242, 83684_._5_._peg_._323, 83684_._5_._peg_._1243, 83684_._5_._peg_._1376, 83684_._5_._peg_._1241, 83684_._5_._peg_._67, 83684_._5_._peg_._90, 83684_._5_._peg_._1026, 83684_._5_._peg_._1271

Subsystem: Cysteine and methionine metabolism